2014_10_29_dead (marichards/methanococcus): Amino sugar and nucleotide sugar metabolism
Organism: an organism or community that the file does not name
5 reactions and 2 genes.
The model file names no subsystems; reactions are grouped by the subsystem or pathway that their identifiers have in BiGG, VMH, KEGG or MetaCyc, so a group may be only a fragment of its pathway.

1. Acetyl-CoA:D-glucosamine-1-phosphate N-acetyltransferase, EC 2.3.1.157, 2.3.1.4
   D-Glucosamine1-phosphate + Acetyl-CoA => H + N-Acetyl-D-glucosamine1-phosphate + CoA  (cytosol)
   Genes: mmp1076 and mmp1076

2. UTP:N-acetyl-alpha-D-glucosamine-1-phosphate uridylyltransferase, EC 2.7.7.23
   N-Acetyl-D-glucosamine1-phosphate + UTP <=> PPi + UDP-N-acetylglucosamine  (cytosol)
   Genes: mmp1076 and mmp1076

3. Phosphoenolpyruvate:UDP-N-acetyl-D-glucosamine, EC 2.5.1.7
   Phosphoenolpyruvate + UDP-N-acetylglucosamine => H + Phosphate + UDP-N-acetylglucosamine_enolpyruvate  (cytosol)

4. UDP-N-acetylmuramate:NADP+ oxidoreductase, EC 1.1.1.158
   H + NADPH + UDP-N-acetylglucosamine_enolpyruvate => NADP + UDP-MurNAc  (cytosol)

5. D-Glucosamine 1-phosphate 1,6-phosphomutase, EC 5.4.2.10, 5.4.2.2
   D-Glucosamine1-phosphate <=> D-Glucosamine_phosphate  (cytosol)
   Genes: mmp1077

Genes: mmp1076, mmp1077